Cardiolipin Biosynthesis CL(22:5(4Z,7Z,10Z,13Z,16Z)/20:4(5Z,8Z,11Z,14Z)/20:5(5Z,8Z,11Z,14Z,17Z)/18:0) (SMP0250970)

Organism: Homo sapiens
Category: Metabolite Pathway / Metabolic

Summary:
Cardiolipin (CL) is an important component of the inner mitochondrial membrane where it constitutes about 20% of the total lipid composition. It is essential for the optimal function of numerous enzymes that are involved in mitochondrial energy metabolism (Wikipedia). Cardiolipin biosynthesis occurs mainly in the mitochondria, but there also exists an alternative synthesis route for CDP-diacylglycerol that takes place in the endoplasmic reticulum. This second route may supplement this pathway. All membrane-localized enzymes are coloured dark green in the image. First, dihydroxyacetone phosphate (or glycerone phosphate) from glycolysis is used by the cytosolic enzyme glycerol-3-phosphate dehydrogenase [NAD(+)] to synthesize sn-glycerol 3-phosphate. Second, the mitochondrial outer membrane enzyme glycerol-3-phosphate acyltransferase esterifies an acyl-group to the sn-1 position of sn-glycerol 3-phosphate to form 1-acyl-sn-glycerol 3-phosphate (lysophosphatidic acid or LPA). Third, the enzyme 1-acyl-sn-glycerol-3-phosphate acyltransferase converts LPA into phosphatidic acid (PA or 1,2-diacyl-sn-glycerol 3-phosphate) by esterifying an acyl-group to the sn-2 position of the glycerol backbone. PA is then transferred to the inner mitochondrial membrane to continue cardiolipin synthesis. Fourth, magnesium-dependent phosphatidate cytidylyltransferase catalyzes the conversion of PA into CDP-diacylglycerol. Fifth, CDP-diacylglycerol--glycerol-3-phosphate 3-phosphatidyltransferase synthesizes phosphatidylglycerophosphate (PGP). Sixth, phosphatidylglycerophosphatase and protein-tyrosine phosphatase dephosphorylates PGP to form phosphatidylglycerol (PG). Last, cardiolipin synthase catalyzes the synthesis of cardiolipin by transferring a phosphatidyl group from a second CDP-diacylglycerol to PG. It requires a divalent metal cation cofactor.

Reactions among these elements:
1. Dihydroxyacetone phosphate + NADH => Glycerol 3-phosphate + NAD; catalyst: Glycerol-3-phosphate dehydrogenase [NAD(+)], cytoplasmic (GPD1)
2. Osbondoyl-CoA + Glycerol 3-phosphate => Coenzyme A + LysoPA(22:5(4Z,7Z,10Z,13Z,16Z)/0:0); catalyst: Glycerol-3-phosphate acyltransferase (GPAM)
3. LysoPA(22:5(4Z,7Z,10Z,13Z,16Z)/0:0) + Arachidonyl-CoA => PA(22:5(4Z,7Z,10Z,13Z,16Z)/20:4(5Z,8Z,11Z,14Z)) + Coenzyme A; catalyst: 1-Acyl-sn-glycerol-3-phosphate acyltransferase epsilon (AGPAT5)
4. Cytidine triphosphate + PA(22:5(4Z,7Z,10Z,13Z,16Z)/20:4(5Z,8Z,11Z,14Z)) => Pyrophosphate + CDP-DG(22:5(4Z,7Z,10Z,13Z,16Z)/20:4(5Z,8Z,11Z,14Z)); catalyst: Phosphatidate cytidylyltransferase 2 (CDS2)
5. CDP-DG(22:5(4Z,7Z,10Z,13Z,16Z)/20:4(5Z,8Z,11Z,14Z)) + Glycerol 3-phosphate => PGP(22:5(4Z,7Z,10Z,13Z,16Z)/20:4(5Z,8Z,11Z,14Z)) + Cytidine monophosphate; catalyst: CDP-diacylglycerol--glycerol-3-phosphate 3-phosphatidyltransferase, mitochondrial (PGS1)

Proteins:
Glycerol-3-phosphate dehydrogenase [NAD(+)], cytoplasmic (GPD1, P21695); 1-Acyl-sn-glycerol-3-phosphate acyltransferase epsilon (AGPAT5, Q9NUQ2); Phosphatidate cytidylyltransferase 2 (CDS2, O95674); CDP-diacylglycerol--glycerol-3-phosphate 3-phosphatidyltransferase, mitochondrial (PGS1, Q32NB8); Phosphatidylglycerophosphatase and protein-tyrosine phosphatase 1 (PTPMT1, Q8WUK0); Cardiolipin synthase (CRLS1, Q9UJA2); Glycerol-3-phosphate acyltransferase

Genes in the diagram:
GPAM

Metabolites:
Arachidonyl-CoA; CDP-DG(22:5(4Z,7Z,10Z,13Z,16Z)/20:4(5Z,8Z,11Z,14Z)); Coenzyme A; Cytidine monophosphate; Cytidine triphosphate; Dihydroxyacetone phosphate; Glycerol 3-phosphate; Hydrogen Ion; LysoPA(22:5(4Z,7Z,10Z,13Z,16Z)/0:0); NAD; NADH; Osbondoyl-CoA; PA(22:5(4Z,7Z,10Z,13Z,16Z)/20:4(5Z,8Z,11Z,14Z)); PG(16:0/16:0); PGP(22:5(4Z,7Z,10Z,13Z,16Z)/20:4(5Z,8Z,11Z,14Z)); Phosphate; Pyrophosphate; Water

References:
PMID 16678169, PMID 21173190, PMID 22409430, PMID 18238778, PMID 16460752, PMID 24549054, PMID 7772607, PMID 14702039, PMID 17974005